Propanoate metabolism in Hutsoniella sourekii ATCC 700629
Subsystem of 1408438.3 (emmamglass/ProbioticsAndWomensHealth), a genome-scale metabolic model of Hutsoniella sourekii ATCC 700629. It holds 6 reactions and 8 genes.
The model file names no subsystems; reactions are grouped by the subsystem or pathway that their identifiers have in BiGG, VMH, KEGG or MetaCyc, so a group may be only a fragment of its pathway.
Gene identifiers with a prefix, such as achr:C2U31_11105, appear to be sequence matches in KEGG and can belong to other species.

1. ATP:propanoate phosphotransferase, EC 2.7.2.1, 2.7.2.15
   Propionate + ATP <-> Propionyl phosphate + ADP  (cytosol)
   Genes: achr:C2U31_11105 or abae:CL176_04885

2. PTAALT-RXN, EC 2.3.1.-, 2.3.1.222, 2.3.1.8
   Phosphate + Propionyl-CoA <-> CoA + Propionyl phosphate  (cytosol)
   Genes: abae:CL176_10815

3. Glycerone-Phosphate Phosphate-Lyase (Methylglyoxal-Forming), EC 4.2.3.3
   Glycerone-phosphate -> 2-Oxopropanal + Phosphate  (cytosol)
   Genes: dpm:FNV33_00515

4. 2-Hydroxybutyrate:NAD+ oxidoreductase, EC 1.1.1.27
   2-Hydroxybutyrate + NAD <-> NADH + H+ + 2-Oxobutyrate  (cytosol)
   Genes: abae:CL176_00310 or abae:CL176_10900

5. 2-Oxobutanoate formate lyase, EC 2.3.1.-, 2.3.1.54
   CoA + 2-Oxobutyrate <-> Formate + Propionyl-CoA  (cytosol)
   Genes: aui:APT62_03165

6. Lactoyl-Coa:Propanoate Coa-Transferase, EC 2.8.3.-, 2.8.3.1
   Lactoyl-CoA + Propionate <-> Propionyl-CoA + L-Lactate  (cytosol)
   Genes: aur:HMPREF9243_1161

Genes: achr:C2U31_11105, abae:CL176_04885, dpm:FNV33_00515, abae:CL176_00310, abae:CL176_10900, aur:HMPREF9243_1161, aui:APT62_03165, abae:CL176_10815